Alanine, aspartate and glutamate metabolism in Staphylococcus haemolyticus JCSC1435
Subsystem of 279808.8 (emmamglass/PATHGENN), a genome-scale metabolic model of Staphylococcus haemolyticus JCSC1435. It holds 19 reactions and 23 genes.
The model file names no subsystems; reactions are grouped by the subsystem or pathway that their identifiers have in BiGG, VMH, KEGG or MetaCyc, so a group may be only a fragment of its pathway.
The model names genes by KEGG entries, such as sha:SH0500. These are probably homologs, not this organism's own genes.

reaction | equation | compartment | EC | gene rule | PMID
rxn33563_c: (S)-1-Pyrroline-5-Carboxylate:Nadp+ Oxidoreductase | 1-Pyrroline-5-carboxylate + 2 H2O + NADP ⇌ NADPH + L-Glutamate + H+ | cytosol | 1.5.1.12 | sha:SH0500 or let:O77CONTIG1_03057 | -
rxn27889_c: GOGAT | NADP + 2 L-Glutamate ⇌ 2-Oxoglutarate + NADPH + L-Glutamine + H+ | cytosol | 1.4.1.13 | sha:SH2540 or sha:SH2539 | -
rxn27887_c: Glutamate Dehydrogenase 2 | H2O + NADP + L-Glutamate ⇌ NADPH + NH3 + 2-Oxoglutarate + H+ | cytosol | 1.4.1.3, 1.4.1.4 | sha:SH2540 or sha:SH2539 | -
rxn27867_c: Gaba Transaminase | GABA + 2-Oxoglutarate ⇌ L-Glutamate + 4-Oxobutanoate | cytosol | 2.6.1.19 | sha:SH0459 | -
rxn32901_c: 1-Pyrroline-5-Carboxylate Dehydrogenase | 2 H2O + NAD + 1-Pyrroline-5-carboxylate ⇌ NADH + L-Glutamate + H+ | cytosol | 1.5.1.12 | sha:SH0500 or let:O77CONTIG1_03057 | -
rxn19827_c: L-Glutamate:NAD+ oxidoreductase (deaminating) | H2O + NAD + L-Glutamate ⇌ NADH + NH3 + 2-Oxoglutarate + H+ | cytosol | 1.4.1.2, 1.4.1.3, 1.4.1.4 | sha:SH1992 | -
rxn30355_c: 2-oxoglutarate-glutamate aminotransferase | 2-Oxoglutarate + L-Aspartate ⇌ Oxaloacetate + L-Glutamate | cytosol | 2.6.1.1 | got:AXE85_04365 | -
rxn32371_c: Glucosamine--Fructose-6-Phosphate Aminotransferase (Isomerizing) | L-Glutamine + D-fructose-6-phosphate ⇌ L-Glutamate + D-Glucosamine phosphate | cytosol | 2.6.1.16 | red:roselon_00100 or sha:SH0880 | -
rxn19836_c: Glutamate-Ammonia Ligase | ATP + NH3 + L-Glutamate → ADP + Phosphate + L-Glutamine + H+ | cytosol | 6.3.1.2 | sha:SH1600 | -
rxn30680_c: GLUN | H2O + L-Glutamine → NH3 + L-Glutamate | cytosol | 3.5.1.2, 3.5.1.38, 6.3.5.4 | sha:SH0383 or sha:SH1712 or haxi:HAALTHF_04080n or sha:SH1711 | -
rxn24177_c: 2-Oxosuccinamate amidohydrolase | 2-Oxosuccinamate + H2O ⇌ NH3 + Oxaloacetate | cytosol | 3.5.1.-, 3.5.1.3 | sha:SH0997 | -
rxn31885_c: 2-Oxoglutaramate amidohydrolase | 2-Oxoglutaramate + H2O ⇌ NH3 + 2-Oxoglutarate | cytosol | 3.5.1.-, 3.5.1.111, 3.5.1.3 | sha:SH0997 | -
rxn32195_c: Succinate-Semialdehyde Dehydrogenase (Nad(P)+) | 4-Oxobutanoate + H2O + NADP ⇌ NADPH + Succinate + 2 H+ | cytosol | 1.2.1.16, 1.2.1.79 | sha:SH0214 | -
rxn31894_c: Succinate-semialdehyde dehydrogenase | H2O + NAD + 4-Oxobutanoate ⇌ NADH + Succinate + 2 H+ | cytosol | 1.2.1.16, 1.2.1.24 | sha:SH0214 | -
rxn30618_c: ASNN | L-Asparagine + H2O → NH3 + L-Aspartate | cytosol | 3.5.1.1, 3.5.1.38 | sha:SH1433 or lec:LGMK_02530 or slau:SLA_1544 | -
rxn27717_c: ARGSS | ATP + L-Aspartate + Citrulline → L-Argininosuccinate + PPi + AMP + 2 H+ | cytosol | 6.3.4.5 | sha:SH1989 | -
rxn27716_c: 2-(Nomega-L-arginino)succinate arginine-lyase (fumarate-forming) | L-Argininosuccinate ⇌ L-Arginine + Fumarate | cytosol | 4.3.2.1 | sha:SH1990 | -
rxn32557_c: Alanine--Glyoxylate Aminotransferase | L-Alanine + Glyoxalate ⇌ Pyruvate + Glycine | cytosol | 2.6.1.44 | mko:MKLM6_1746 | -
rxn00278_c: L-Alanine:NAD+ oxidoreductase (deaminating) | H2O + NAD + L-Alanine ⇌ NADH + NH3 + Pyruvate + H+ | cytosol | 1.4.1.1 | sha:SH1216 | -

Genes: sha:SH0383, sha:SH1712, haxi:HAALTHF_04080n, sha:SH1711, sha:SH2540, sha:SH2539, sha:SH0500, let:O77CONTIG1_03057, sha:SH0214, sha:SH0459, sha:SH1992, red:roselon_00100, sha:SH0880, got:AXE85_04365, sha:SH1989, sha:SH1600, sha:SH1433, lec:LGMK_02530, slau:SLA_1544, mko:MKLM6_1746, sha:SH0997, sha:SH1216, sha:SH1990